KBase model GCF_000196535.1: Riboflavin metabolism
Organism: Mobiluncus curtisii ATCC 43063
9 reactions and 1 gene.
The model file names no subsystems; reactions are grouped by the subsystem or pathway that their identifiers have in BiGG, VMH, KEGG or MetaCyc, so a group may be only a fragment of its pathway.

reaction | equation | compartment | EC | gene rule | PMID
rxn05040_c0: D-ribulose 5-phosphate formate-lyase (L-3,4-dihydroxybutan-2-one 4-phosphate-forming) | D-Ribulose5-phosphate → Formate + H+ + 3-4-dihydroxy-2-butanone4-phosphate | cytosol | 4.1.99.12 | - | -
rxn03080_c0: 5-amino-6-(D-ribitylamino)uracil butanedionetransferase | 4--1-D-Ribitylamino-5-aminouracil + 3-4-dihydroxy-2-butanone4-phosphate → 2 H2O + Phosphate + H+ + 6-7-Dimethyl-8--1-D-ribityllumazine | cytosol | 2.5.1.78 | - | -
rxn00048_c0: 6,7-Dimethyl-8-(1-D-ribityl)lumazine:6,7-dimethyl-8-(1-D-ribityl)lumazine 2,3-butanediyltransferase | H+ + 2 6-7-Dimethyl-8--1-D-ribityllumazine → Riboflavin + 4--1-D-Ribitylamino-5-aminouracil | cytosol | 2.5.1.9 | - | -
rxn00392_c0: ATP:riboflavin 5'-phosphotransferase | ATP + Riboflavin ⇌ ADP + FMN + H+ | cytosol | 2.7.1.26 | HMPREF0573_RS00660 | -
rxn00122_c0: ATP:FMN adenylyltransferase | ATP + FMN → PPi + FAD | cytosol | 2.7.7.2 | HMPREF0573_RS00660 | -
rxn00300_c0: GTP 7,8-8,9-dihydrolase (diphosphate-forming) | 3 H2O + GTP → PPi + Formate + 3 H+ + 2,5-Diamino-6-(5'-phosphoribosylamino)-4-pyrimidineone | cytosol | 3.5.4.25 | - | -
rxn02475_c0: 2,5-Diamino-6-hydroxy-4-(5-phosphoribosylamino)-pyrimidine 2-aminohydrolase | H2O + H+ + 2,5-Diamino-6-(5'-phosphoribosylamino)-4-pyrimidineone → NH3 + 5-Amino-6--5-phosphoribosylaminouracil | cytosol | 3.5.4.26 | - | -
rxn02474_c0: 5-amino-6-(5-phosphoribitylamino)uracil:NADP+ 1'-oxidoreductase | NADPH + H+ + 5-Amino-6--5-phosphoribosylaminouracil → NADP + 5-Amino-6--5-phosphoribitylaminouracil | cytosol | 1.1.1.193 | - | -
rxn05039_c0: pyrimidine phosphatase | H2O + 5-Amino-6--5-phosphoribitylaminouracil → Phosphate + 4--1-D-Ribitylamino-5-aminouracil | cytosol | 3.1.3.-, 3.1.3.104 | - | -